# Metabolic pathways - Chenggangzhangella methanolivorans (part 3 of 5)
KEGG pathway cmet01100
Organism: Chenggangzhangella methanolivorans (Prokaryotes > Bacteria > Alphaproteobacteria > Chenggangzhangella)
The steps and any description are KEGG's general ones. This genome's genes are matched to them by orthology.
Only part of this genome's gene assignments is listed here.

CMP-KDO biosynthesis, ribulose-5P => CMP-KDO (module M00063, partly present):
3. 3-Deoxy-D-manno-octulosonate 8-phosphate <=> 3-Deoxy-D-manno-octulosonate. Reaction R03350.
4. 3-Deoxy-D-manno-octulosonate <=> CMP-3-deoxy-D-manno-octulosonate. CTP + 3-Deoxy-D-manno-octulosonate <=> Diphosphate + CMP-3-deoxy-D-manno-octulosonate (R03351, EC 2.7.7.38). Catalysed by 3-deoxy-manno-octulosonate cytidylyltransferase (CMP-KDO synthetase): K6K41_11625.

Phosphatidylethanolamine (PE) biosynthesis, PA => PS => PE (module M00093, partly present):
1. Phosphatidate <=> CDP-diacylglycerol. CTP + Phosphatidate <=> Diphosphate + CDP-diacylglycerol (R01799, EC 2.7.7.41). Catalysed by phosphatidate cytidylyltransferase: K6K41_24875.
2. CDP-diacylglycerol <=> Phosphatidylserine. CDP-diacylglycerol + L-Serine <=> CMP + Phosphatidylserine (R01800, EC 2.7.8.8). Catalysed by CDP-diacylglycerol---serine O-phosphatidyltransferase: K6K41_25905.
3. Phosphatidylserine <=> Phosphatidylethanolamine. Reaction R02055.

Lipoic acid biosynthesis, plants and bacteria, octanoyl-ACP => dihydrolipoyl-E2/H (module M00881, partly present):
1. Octanoyl-[acp] <=> [Lipoyl-carrier protein E2]-N6-octanoyl-L-lysine. Reaction R12427.
2. [Lipoyl-carrier protein E2]-N6-octanoyl-L-lysine <=> Enzyme N6-(dihydrolipoyl)lysine. [Lipoyl-carrier protein E2]-N6-octanoyl-L-lysine + [Fe-S] cluster scaffold protein carrying a [4Fe-4S]2+ cluster + 2 S-Adenosyl-L-methionine + 2 Reduced [2Fe-2S] ferredoxin + 8 H+ <=> Enzyme N6-(dihydrolipoyl)lysine + [Fe-S] cluster scaffold protein + 2 Hydrogen sulfide + 4 Fe2+ + 2 L-Methionine + 2 5'-Deoxyadenosine + 2 Oxidized [2Fe-2S] ferredoxin (R12423, EC 2.8.1.8). Catalysed by lipoyl synthase: lipA (K6K41_26730).
3. From the substrate of step 1: Octanoyl-[acp] <=> [Glycine cleavage system H]-N6-octanoyl-L-lysine. Reaction R12428.
4. [Glycine cleavage system H]-N6-octanoyl-L-lysine <=> Dihydrolipoylprotein. [Glycine cleavage system H]-N6-octanoyl-L-lysine + [Fe-S] cluster scaffold protein carrying a [4Fe-4S]2+ cluster + 2 S-Adenosyl-L-methionine + 2 Reduced [2Fe-2S] ferredoxin + 8 H+ <=> Dihydrolipoylprotein + [Fe-S] cluster scaffold protein + 2 Hydrogen sulfide + 4 Fe2+ + 2 L-Methionine + 2 5'-Deoxyadenosine + 2 Oxidized [2Fe-2S] ferredoxin (R12424, EC 2.8.1.8). Catalysed by lipoyl synthase: lipA.

CDP-Abe biosynthesis, Glc-1P => CDP-Abe (module M01030, partly present):
1. D-Glucose 1-phosphate <=> CDP-glucose. CTP + D-Glucose 1-phosphate <=> Diphosphate + CDP-glucose (R00956, EC 2.7.7.33). Catalysed by glucose-1-phosphate cytidylyltransferase: rfbF (K6K41_06395).
2. CDP-glucose <=> CDP-4-dehydro-6-deoxy-D-glucose. CDP-glucose <=> CDP-4-dehydro-6-deoxy-D-glucose + H2O (R02426, EC 4.2.1.45). Catalysed by CDP-glucose 4,6-dehydratase: rfbG (K6K41_06390).
3. CDP-4-dehydro-6-deoxy-D-glucose <=> CDP-4-dehydro-3,6-dideoxy-D-glucose. Reaction R03391 or R03392.
4. CDP-4-dehydro-3,6-dideoxy-D-glucose <=> CDP-abequose. Reaction R08711.

UDP-MurNAc biosynthesis, anhMurNAc => UDP-MurNAc (module M00996, partly present):
1. 1,6-Anhydro-N-acetyl-beta-muramate <=> N-Acetylmuramic acid 6-phosphate. Reaction R12755.
2. N-Acetylmuramic acid 6-phosphate <=> N-Acetylmuramate. Reaction R11785.
3. N-Acetylmuramate <=> N-Acetylmuramic acid alpha-1-phosphate. N-Acetylmuramate + ATP <=> N-Acetylmuramic acid alpha-1-phosphate + ADP (R11024, EC 2.7.1.221). Catalysed by N-acetylmuramate 1-kinase: tsaE (K6K41_06695).
4. N-Acetylmuramic acid alpha-1-phosphate <=> UDP-N-acetylmuramate. N-Acetylmuramic acid alpha-1-phosphate + UTP <=> UDP-N-acetylmuramate + Diphosphate (R11025, EC 2.7.7.99). Catalysed by N-acetyl-alpha-D-muramate 1-phosphate uridylyltransferase: K6K41_06700.

Further reactions:
* Acetoacetyl-[acp] <=> (3R)-3-Hydroxybutanoyl-[acyl-carrier protein]. (3R)-3-Hydroxybutanoyl-[acyl-carrier protein] + NADP+ <=> Acetoacetyl-[acp] + NADPH + H+ (R04533, EC 1.1.1.100). Catalysed by 3-oxoacyl-[acyl-carrier protein] reductase: K6K41_00285, K6K41_02905, K6K41_05650, fabG (K6K41_07275), K6K41_17185, K6K41_22585.
* (3R)-3-Hydroxybutanoyl-[acyl-carrier protein] <=> But-2-enoyl-[acyl-carrier protein]. (3R)-3-Hydroxybutanoyl-[acyl-carrier protein] <=> But-2-enoyl-[acyl-carrier protein] + H2O (R04428, EC 4.2.1.59). Catalysed by 3-hydroxyacyl-[acyl-carrier protein] dehydratase / trans-2-decenoyl-[acyl-carrier protein] isomerase: fabA (K6K41_09480).
* Butyryl-[acp] + Malonyl-[acyl-carrier protein] <=> 3-Oxohexanoyl-[acp]. Butyryl-[acp] + Malonyl-[acyl-carrier protein] <=> 3-Oxohexanoyl-[acp] + CO2 + Acyl-carrier protein (R04952, EC 2.3.1.41). Catalysed by 3-oxoacyl-[acyl-carrier-protein] synthase I: fabB.
* 3-Oxohexanoyl-[acp] <=> (3R)-3-Hydroxyhexanoyl-[acyl-carrier protein]. (3R)-3-Hydroxyhexanoyl-[acyl-carrier protein] + NADP+ <=> 3-Oxohexanoyl-[acp] + NADPH + H+ (R04953, EC 1.1.1.100). Catalysed by 3-oxoacyl-[acyl-carrier protein] reductase: K6K41_00285, K6K41_02905, K6K41_05650, fabG, K6K41_17185, K6K41_22585.
* (3R)-3-Hydroxyhexanoyl-[acyl-carrier protein] <=> trans-Hex-2-enoyl-[acp]. (3R)-3-Hydroxyhexanoyl-[acyl-carrier protein] <=> trans-Hex-2-enoyl-[acp] + H2O (R04954, EC 4.2.1.59). Catalysed by 3-hydroxyacyl-[acyl-carrier protein] dehydratase / trans-2-decenoyl-[acyl-carrier protein] isomerase: fabA.
* Hexanoyl-[acp] + Malonyl-[acyl-carrier protein] <=> 3-Oxooctanoyl-[acp]. Hexanoyl-[acp] + Malonyl-[acyl-carrier protein] <=> 3-Oxooctanoyl-[acp] + CO2 + Acyl-carrier protein (R04957, EC 2.3.1.41). Catalysed by 3-oxoacyl-[acyl-carrier-protein] synthase I: fabB.
* 3-Oxooctanoyl-[acp] <=> (3R)-3-Hydroxyoctanoyl-[acyl-carrier protein]. (3R)-3-Hydroxyoctanoyl-[acyl-carrier protein] + NADP+ <=> 3-Oxooctanoyl-[acp] + NADPH + H+ (R04536, EC 1.1.1.100). Catalysed by 3-oxoacyl-[acyl-carrier protein] reductase: K6K41_00285, K6K41_02905, K6K41_05650, fabG, K6K41_17185, K6K41_22585.
* (3R)-3-Hydroxyoctanoyl-[acyl-carrier protein] <=> trans-Oct-2-enoyl-[acp]. (3R)-3-Hydroxyoctanoyl-[acyl-carrier protein] <=> trans-Oct-2-enoyl-[acp] + H2O (R04537, EC 4.2.1.59). Catalysed by 3-hydroxyacyl-[acyl-carrier protein] dehydratase / trans-2-decenoyl-[acyl-carrier protein] isomerase: fabA.
* Octanoyl-[acp] + Malonyl-[acyl-carrier protein] <=> 3-Oxodecanoyl-[acp]. Octanoyl-[acp] + Malonyl-[acyl-carrier protein] <=> 3-Oxodecanoyl-[acp] + CO2 + Acyl-carrier protein (R04960, EC 2.3.1.41). Catalysed by 3-oxoacyl-[acyl-carrier-protein] synthase I: fabB.
* 3-Oxodecanoyl-[acp] <=> (3R)-3-Hydroxydecanoyl-[acyl-carrier protein]. (3R)-3-Hydroxydecanoyl-[acyl-carrier protein] + NADP+ <=> 3-Oxodecanoyl-[acp] + NADPH (R04534, EC 1.1.1.100). Catalysed by 3-oxoacyl-[acyl-carrier protein] reductase: K6K41_00285, K6K41_02905, K6K41_05650, fabG, K6K41_17185, K6K41_22585.
* (3R)-3-Hydroxydecanoyl-[acyl-carrier protein] <=> trans-Dec-2-enoyl-[acp]. (3R)-3-Hydroxydecanoyl-[acyl-carrier protein] <=> trans-Dec-2-enoyl-[acp] + H2O (R04535, EC 4.2.1.59). Catalysed by 3-hydroxyacyl-[acyl-carrier protein] dehydratase / trans-2-decenoyl-[acyl-carrier protein] isomerase: fabA.
* Decanoyl-[acp] + Malonyl-[acyl-carrier protein] <=> 3-Oxododecanoyl-[acp]. Decanoyl-[acp] + Malonyl-[acyl-carrier protein] <=> 3-Oxododecanoyl-[acp] + CO2 + Acyl-carrier protein (R04963, EC 2.3.1.41). Catalysed by 3-oxoacyl-[acyl-carrier-protein] synthase I: fabB.
* 3-Oxododecanoyl-[acp] <=> (3R)-3-Hydroxydodecanoyl-[acyl-carrier protein]. (3R)-3-Hydroxydodecanoyl-[acyl-carrier protein] + NADP+ <=> 3-Oxododecanoyl-[acp] + NADPH + H+ (R04964, EC 1.1.1.100). Catalysed by 3-oxoacyl-[acyl-carrier protein] reductase: K6K41_00285, K6K41_02905, K6K41_05650, fabG, K6K41_17185, K6K41_22585.
* (3R)-3-Hydroxydodecanoyl-[acyl-carrier protein] <=> trans-Dodec-2-enoyl-[acp]. (3R)-3-Hydroxydodecanoyl-[acyl-carrier protein] <=> trans-Dodec-2-enoyl-[acp] + H2O (R04965, EC 4.2.1.59). Catalysed by 3-hydroxyacyl-[acyl-carrier protein] dehydratase / trans-2-decenoyl-[acyl-carrier protein] isomerase: fabA.
* Dodecanoyl-[acyl-carrier protein] + Malonyl-[acyl-carrier protein] <=> 3-Oxotetradecanoyl-[acp]. Dodecanoyl-[acyl-carrier protein] + Malonyl-[acyl-carrier protein] <=> 3-Oxotetradecanoyl-[acp] + CO2 + Acyl-carrier protein (R04726, EC 2.3.1.41). Catalysed by 3-oxoacyl-[acyl-carrier-protein] synthase I: fabB.
* 3-Oxotetradecanoyl-[acp] <=> (3R)-3-Hydroxytetradecanoyl-[acyl-carrier protein]. (3R)-3-Hydroxytetradecanoyl-[acyl-carrier protein] + NADP+ <=> 3-Oxotetradecanoyl-[acp] + NADPH + H+ (R04566, EC 1.1.1.100). Catalysed by 3-oxoacyl-[acyl-carrier protein] reductase: K6K41_00285, K6K41_02905, K6K41_05650, fabG, K6K41_17185, K6K41_22585.
* (3R)-3-Hydroxytetradecanoyl-[acyl-carrier protein] <=> trans-Tetradec-2-enoyl-[acp]. (3R)-3-Hydroxytetradecanoyl-[acyl-carrier protein] <=> trans-Tetradec-2-enoyl-[acp] + H2O (R04568, EC 4.2.1.59). Catalysed by 3-hydroxyacyl-[acyl-carrier protein] dehydratase / trans-2-decenoyl-[acyl-carrier protein] isomerase: fabA.
* Tetradecanoyl-[acp] + Malonyl-[acyl-carrier protein] <=> 3-Oxohexadecanoyl-[acp]. Tetradecanoyl-[acp] + Malonyl-[acyl-carrier protein] <=> 3-Oxohexadecanoyl-[acp] + CO2 + Acyl-carrier protein (R04968, EC 2.3.1.41). Catalysed by 3-oxoacyl-[acyl-carrier-protein] synthase I: fabB.
* 3-Oxohexadecanoyl-[acp] <=> (3R)-3-Hydroxypalmitoyl-[acyl-carrier protein]. (3R)-3-Hydroxypalmitoyl-[acyl-carrier protein] + NADP+ <=> 3-Oxohexadecanoyl-[acp] + NADPH + H+ (R04543, EC 1.1.1.100). Catalysed by 3-oxoacyl-[acyl-carrier protein] reductase: K6K41_00285, K6K41_02905, K6K41_05650, fabG, K6K41_17185, K6K41_22585.
* (3R)-3-Hydroxypalmitoyl-[acyl-carrier protein] <=> trans-Hexadec-2-enoyl-[acp]. (3R)-3-Hydroxypalmitoyl-[acyl-carrier protein] <=> trans-Hexadec-2-enoyl-[acp] + H2O (R04544, EC 4.2.1.59). Catalysed by 3-hydroxyacyl-[acyl-carrier protein] dehydratase / trans-2-decenoyl-[acyl-carrier protein] isomerase: fabA.
* Palmitoyl-CoA <=> trans-Hexadec-2-enoyl-CoA. Palmitoyl-CoA + FAD <=> trans-Hexadec-2-enoyl-CoA + FADH2 (R01279, EC 1.3.8.7). Catalysed by acyl-CoA dehydrogenase: K6K41_24165.
* trans-Hexadec-2-enoyl-CoA <=> (S)-3-Hydroxyhexadecanoyl-CoA. (S)-3-Hydroxyhexadecanoyl-CoA <=> trans-Hexadec-2-enoyl-CoA + H2O (R04738, EC 4.2.1.17). Catalysed by enoyl-CoA hydratase: K6K41_14160.
* Tetradecanoyl-CoA <=> trans-Tetradec-2-enoyl-CoA. Tetradecanoyl-CoA + FAD <=> trans-Tetradec-2-enoyl-CoA + FADH2 (R03990, EC 1.3.8.7). Catalysed by acyl-CoA dehydrogenase: K6K41_24165.
* trans-Tetradec-2-enoyl-CoA <=> (S)-3-Hydroxytetradecanoyl-CoA. (S)-3-Hydroxytetradecanoyl-CoA <=> trans-Tetradec-2-enoyl-CoA + H2O (R04740, EC 4.2.1.17). Catalysed by enoyl-CoA hydratase: K6K41_14160.
* Lauroyl-CoA <=> 2-trans-Dodecenoyl-CoA. Lauroyl-CoA + FAD <=> 2-trans-Dodecenoyl-CoA + FADH2 (R03857, EC 1.3.8.7). Catalysed by acyl-CoA dehydrogenase: K6K41_24165.
* 2-trans-Dodecenoyl-CoA <=> (S)-3-Hydroxydodecanoyl-CoA. (S)-3-Hydroxydodecanoyl-CoA <=> 2-trans-Dodecenoyl-CoA + H2O (R04170, EC 4.2.1.17). Catalysed by enoyl-CoA hydratase: K6K41_14160.
* Decanoyl-CoA <=> trans-Dec-2-enoyl-CoA. Decanoyl-CoA + FAD <=> trans-Dec-2-enoyl-CoA + FADH2 (R04754, EC 1.3.8.7). Catalysed by acyl-CoA dehydrogenase: K6K41_24165.
* trans-Dec-2-enoyl-CoA <=> (S)-Hydroxydecanoyl-CoA. (S)-Hydroxydecanoyl-CoA <=> trans-Dec-2-enoyl-CoA + H2O (R04744, EC 4.2.1.17). Catalysed by enoyl-CoA hydratase: K6K41_14160.
* Octanoyl-CoA <=> trans-Oct-2-enoyl-CoA. Octanoyl-CoA + FAD <=> trans-Oct-2-enoyl-CoA + FADH2 (R03777, EC 1.3.8.7). Catalysed by acyl-CoA dehydrogenase: K6K41_24165.
* trans-Oct-2-enoyl-CoA <=> (S)-3-Hydroxyoctanoyl-CoA. (S)-3-Hydroxyoctanoyl-CoA <=> trans-Oct-2-enoyl-CoA + H2O (R04746, EC 4.2.1.17). Catalysed by enoyl-CoA hydratase: K6K41_14160.
* Hexanoyl-CoA <=> trans-Hex-2-enoyl-CoA. Hexanoyl-CoA + FAD <=> trans-Hex-2-enoyl-CoA + FADH2 (R04751, EC 1.3.8.7). Catalysed by acyl-CoA dehydrogenase: K6K41_24165.
* trans-Hex-2-enoyl-CoA <=> (S)-Hydroxyhexanoyl-CoA. (S)-Hydroxyhexanoyl-CoA <=> trans-Hex-2-enoyl-CoA + H2O (R04749, EC 4.2.1.17). Catalysed by enoyl-CoA hydratase: K6K41_14160.
* 3-Oxohexanoyl-CoA <=> Butanoyl-CoA + Acetyl-CoA. Acetyl-CoA + Butanoyl-CoA <=> CoA + 3-Oxohexanoyl-CoA (R01177, EC 2.3.1.9). Catalysed by acetyl-CoA C-acetyltransferase: K6K41_17695.
* Butanoyl-CoA <=> Crotonoyl-CoA. Butanoyl-CoA + FAD <=> FADH2 + Crotonoyl-CoA (R01175, EC 1.3.8.7). Catalysed by acyl-CoA dehydrogenase: K6K41_24165.
* Crotonoyl-CoA <=> (S)-3-Hydroxybutanoyl-CoA. (S)-3-Hydroxybutanoyl-CoA <=> Crotonoyl-CoA + H2O (R03026, EC 4.2.1.17). Catalysed by enoyl-CoA hydratase: K6K41_14160.
* 3-Hydroxypropionyl-CoA <=> Propenoyl-CoA. 3-Hydroxypropionyl-CoA <=> Propenoyl-CoA + H2O (R03045, EC 4.2.1.17). Catalysed by enoyl-CoA hydratase: K6K41_14160.
* (3S)-Citramalyl-CoA <=> Acetyl-CoA + Pyruvate (R00237, EC 4.1.3.25). Catalysed by malyl-CoA/(S)-citramalyl-CoA lyase: K6K41_15080, K6K41_22170.
* Catechol <=> 2-Hydroxymuconate semialdehyde. Catechol + Oxygen <=> 2-Hydroxymuconate semialdehyde (R00816, EC 1.13.11.2). Catalysed by catechol 2,3-dioxygenase: K6K41_14970.
* 2-Hydroxymuconate <=> gamma-Oxalocrotonate (R03966, EC 5.3.2.6). Catalysed by 4-oxalocrotonate tautomerase: K6K41_16955, K6K41_17180.
* 2-Hydroxy-2,4-pentadienoate <=> 4-Hydroxy-2-oxopentanoate. 2-Hydroxy-2,4-pentadienoate + H2O <=> 4-Hydroxy-2-oxopentanoate (R02601, EC 4.2.1.80). Catalysed by 2-keto-4-pentenoate hydratase: K6K41_04755.
* 4-Methylcatechol <=> 2-Hydroxy-5-methyl-cis,cis-muconic semialdehyde. 4-Methylcatechol + Oxygen <=> 2-Hydroxy-5-methyl-cis,cis-muconic semialdehyde (R05295, EC 1.13.11.2). Catalysed by catechol 2,3-dioxygenase: K6K41_14970.
* 2-Hydroxy-5-methyl-cis,cis-muconate <=> 2-Oxo-5-methyl-cis-muconate (R05389, EC 5.3.2.6). Catalysed by 4-oxalocrotonate tautomerase: K6K41_16955, K6K41_17180.
* 2-Oxoglutarate <=> L-Glutamate. L-Glutamate + NADP+ + H2O <=> 2-Oxoglutarate + Ammonia + NADPH + H+ (R00248, EC 1.4.1.13). Catalysed by glutamate synthase (NADPH) large chain: gltB (K6K41_06570); glutamate synthase (NADPH) small chain: K6K41_06575.
* 5'-Methylthioadenosine <=> S-Methyl-5-thio-D-ribose 1-phosphate. 5'-Methylthioadenosine + Orthophosphate <=> Adenine + S-Methyl-5-thio-D-ribose 1-phosphate (R01402, EC 2.4.2.28). Catalysed by purine-nucleoside/S-methyl-5'-thioadenosine phosphorylase / adenosine deaminase: pgeF.
* Cobalt-sirohydrochlorin <=> Cobalt-factor III. Cobalt-sirohydrochlorin + S-Adenosyl-L-methionine <=> Cobalt-factor III + S-Adenosyl-L-homocysteine (R05808, EC 2.1.1.151). Catalysed by precorrin-2/cobalt-factor-2 C20-methyltransferase: K6K41_25940.
* Cobalt-factor III <=> Cobalt-precorrin 4. S-Adenosyl-L-methionine + Cobalt-factor III + Reduced acceptor <=> S-Adenosyl-L-homocysteine + Cobalt-precorrin 4 + Acceptor (R11580, EC 2.1.1.272). Catalysed by cobalt-precorrin 5A hydrolase / cobalt-factor III methyltransferase / precorrin-3B C17-methyltransferase: cobJ.
* Cobalt-precorrin 5A <=> Cobalt-precorrin 5B. Cobalt-precorrin 5A + H2O <=> Cobalt-precorrin 5B + Acetaldehyde (R07772, EC 3.7.1.12). Catalysed by cobalt-precorrin 5A hydrolase / cobalt-factor III methyltransferase / precorrin-3B C17-methyltransferase: cobJ.
* Cobalt-precorrin 6 <=> Cobalt-dihydro-precorrin 6. Cobalt-precorrin 6 + NADH + H+ <=> Cobalt-dihydro-precorrin 6 + NAD+ (R05812, EC 1.3.1.106). Catalysed by precorrin-6A/cobalt-precorrin-6A reductase: K6K41_26940.
* Cobalt-precorrin 8 <=> Cobyrinate (R05814, EC 5.4.99.60). Catalysed by precorrin-8X/cobalt-precorrin-8 methylmutase: K6K41_25935.
* Geranylgeranyl diphosphate <=> Prephytoene diphosphate. 2 Geranylgeranyl diphosphate <=> Diphosphate + Prephytoene diphosphate (R02065, EC 2.5.1.32). Catalysed by 15-cis-phytoene synthase: K6K41_01640, K6K41_25870.
* Prephytoene diphosphate <=> 15-cis-Phytoene. Prephytoene diphosphate <=> Diphosphate + 15-cis-Phytoene (R04218, EC 2.5.1.32). Catalysed by 15-cis-phytoene synthase: K6K41_01640, K6K41_25870.
* (S)-3-Hydroxy-3-methylglutaryl-CoA <=> (R)-Mevalonate. (R)-Mevalonate + CoA + 2 NADP+ <=> (S)-3-Hydroxy-3-methylglutaryl-CoA + 2 NADPH + 2 H+ (R02082, EC 1.1.1.34). Catalysed by hydroxymethylglutaryl-CoA reductase (NADPH): K6K41_06355.
* trans-Anhydromevalonate 5-phosphate <=> Isopentenyl phosphate. trans-Anhydromevalonate 5-phosphate <=> Isopentenyl phosphate + CO2 (R12895, EC 4.1.1.126). Catalysed by flavin prenyltransferase: K6K41_10815.
* Phosphoenolpyruvate <=> Pyruvate. ATP + Pyruvate <=> ADP + Phosphoenolpyruvate (R00200, EC 2.7.1.40). Catalysed by pyruvate kinase: pyk (K6K41_17635).
* Hydroxypyruvate <=> D-Glycerate. D-Glycerate + NAD+ <=> Hydroxypyruvate + NADH + H+ (R01388, EC 1.1.1.29, 1.1.1.81). Catalysed by glycerate dehydrogenase: K6K41_15045; glyoxylate/hydroxypyruvate reductase: K6K41_10710.
* (S)-Malate <=> L-Malyl-CoA. ATP + (S)-Malate + CoA <=> ADP + Orthophosphate + L-Malyl-CoA (R01256, EC 6.2.1.9). Catalysed by malate-CoA ligase subunit alpha: sucD (K6K41_15070).
* UDP-3-O-(3-hydroxytetradecanoyl)-D-glucosamine <=> UDP-2,3-bis(3-hydroxytetradecanoyl)glucosamine. UDP-3-O-(3-hydroxytetradecanoyl)-D-glucosamine + (3R)-3-Hydroxytetradecanoyl-[acyl-carrier protein] <=> UDP-2,3-bis(3-hydroxytetradecanoyl)glucosamine + Acyl-carrier protein (R04550, EC 2.3.1.191). Catalysed by UDP-3-O-[3-hydroxymyristoyl] glucosamine N-acyltransferase: K6K41_24895.
* 2-Phosphoglycolate <=> Glycolate. 2-Phosphoglycolate + H2O <=> Glycolate + Orthophosphate (R01334, EC 3.1.3.18). Catalysed by phosphoglycolate phosphatase: K6K41_01155, gph (K6K41_04135).
* Glycolate + Oxygen <=> Glyoxylate + Hydrogen peroxide (R00475, EC 1.1.3.15). Catalysed by glycolate dehydrogenase FAD-binding subunit: K6K41_13385; glycolate dehydrogenase iron-sulfur subunit: glcF (K6K41_13380).
* Hydroxypyruvate <=> D-Glycerate. D-Glycerate + NADP+ <=> Hydroxypyruvate + NADPH + H+ (R01392, EC 1.1.1.79, 1.1.1.81). Catalysed by glyoxylate/hydroxypyruvate reductase: K6K41_10710.
* Malonyl-[acp] methyl ester <=> 3-Ketoglutaryl-[acp] methyl ester. Malonyl-[acp] methyl ester + Malonyl-[acyl-carrier protein] <=> 3-Ketoglutaryl-[acp] methyl ester + CO2 + Acyl-carrier protein (R10115, EC 2.3.1.41). Catalysed by 3-oxoacyl-[acyl-carrier-protein] synthase I: fabB.
* 3-Ketoglutaryl-[acp] methyl ester <=> 3-Hydroxyglutaryl-[acp] methyl ester. 3-Ketoglutaryl-[acp] methyl ester + NADPH + H+ <=> 3-Hydroxyglutaryl-[acp] methyl ester + NADP+ (R10116, EC 1.1.1.100). Catalysed by 3-oxoacyl-[acyl-carrier protein] reductase: K6K41_00285, K6K41_02905, K6K41_05650, fabG, K6K41_17185, K6K41_22585.
* Glutaryl-[acp] methyl ester <=> 3-Ketopimeloyl-[acp] methyl ester. Glutaryl-[acp] methyl ester + Malonyl-[acyl-carrier protein] <=> 3-Ketopimeloyl-[acp] methyl ester + CO2 + Acyl-carrier protein (R10119, EC 2.3.1.41). Catalysed by 3-oxoacyl-[acyl-carrier-protein] synthase I: fabB.
* 3-Ketopimeloyl-[acp] methyl ester <=> 3-Hydroxypimeloyl-[acp] methyl ester. 3-Ketopimeloyl-[acp] methyl ester + NADPH + H+ <=> 3-Hydroxypimeloyl-[acp] methyl ester + NADP+ (R10120, EC 1.1.1.100). Catalysed by 3-oxoacyl-[acyl-carrier protein] reductase: K6K41_00285, K6K41_02905, K6K41_05650, fabG, K6K41_17185, K6K41_22585.
* 5-Amino-6-(1-D-ribitylamino)uracil + L-3,4-Dihydroxybutan-2-one 4-phosphate <=> 6,7-Dimethyl-8-(D-ribityl)lumazine. 5-Amino-6-(1-D-ribitylamino)uracil + L-3,4-Dihydroxybutan-2-one 4-phosphate <=> 6,7-Dimethyl-8-(D-ribityl)lumazine + 2 H2O + Orthophosphate (R04457, EC 2.5.1.78). Catalysed by 6,7-dimethyl-8-ribityllumazine synthase: ribH (K6K41_00970).
* 6,7-Dimethyl-8-(D-ribityl)lumazine <=> Riboflavin. 2 6,7-Dimethyl-8-(D-ribityl)lumazine <=> Riboflavin + 5-Amino-6-(1-D-ribitylamino)uracil (R00066, EC 2.5.1.9). Catalysed by riboflavin synthase: K6K41_00975.
* 4-Hydroxybenzoate + all-trans-Polyprenyl diphosphate <=> 4-Hydroxy-3-polyprenylbenzoate. all-trans-Polyprenyl diphosphate + 4-Hydroxybenzoate <=> 4-Hydroxy-3-polyprenylbenzoate + Diphosphate (R05000, EC 2.5.1.39). Catalysed by 4-hydroxybenzoate polyprenyltransferase: ubiA (K6K41_08990).
* 4-Hydroxy-3-polyprenylbenzoate <=> 2-Polyprenylphenol. 2-Polyprenylphenol + CO2 <=> 4-Hydroxy-3-polyprenylbenzoate (R04985, EC 4.1.1.98). Catalysed by flavin prenyltransferase: K6K41_10815.
* 2-Polyprenyl-6-hydroxyphenol <=> 2-Polyprenyl-6-methoxyphenol. 2-Polyprenyl-6-hydroxyphenol + S-Adenosyl-L-methionine <=> 2-Polyprenyl-6-methoxyphenol + S-Adenosyl-L-homocysteine (R08769, EC 2.1.1.222). Catalysed by 2-polyprenyl-6-hydroxyphenyl methylase / 3-demethylubiquinone-9 3-methyltransferase: ubiG (K6K41_11255).
* 3-Demethylubiquinol <=> Ubiquinol. S-Adenosyl-L-methionine + 3-Demethylubiquinol <=> S-Adenosyl-L-homocysteine + Ubiquinol (R12657, EC 2.1.1.64). Catalysed by 2-polyprenyl-6-hydroxyphenyl methylase / 3-demethylubiquinone-9 3-methyltransferase: ubiG.
* 2-(1,2-Epoxy-1,2-dihydrophenyl)acetyl-CoA <=> 2-Oxepin-2(3H)-ylideneacetyl-CoA (R09837, EC 5.3.3.18). Catalysed by 2-(1,2-epoxy-1,2-dihydrophenyl)acetyl-CoA isomerase: K6K41_23305.
* 3-Oxo-5,6-dehydrosuberyl-CoA <=> 5-Carboxy-2-pentenoyl-CoA. 3-Oxo-5,6-dehydrosuberyl-CoA + CoA <=> 5-Carboxy-2-pentenoyl-CoA + Acetyl-CoA (R09839, EC 2.3.1.223). Catalysed by 2-(1,2-epoxy-1,2-dihydrophenyl)acetyl-CoA isomerase: K6K41_23305.
* 5-Carboxy-2-pentenoyl-CoA <=> (3S)-3-Hydroxyadipyl-CoA. 5-Carboxy-2-pentenoyl-CoA + H2O <=> (3S)-3-Hydroxyadipyl-CoA (R06942, EC 4.2.1.17). Catalysed by enoyl-CoA hydratase: K6K41_14160.
* L-Leucine <=> 4-Methyl-2-oxopentanoate. L-Leucine + 2-Oxoglutarate <=> 4-Methyl-2-oxopentanoate + L-Glutamate (R01090, EC 2.6.1.42). Catalysed by branched-chain amino acid aminotransferase: K6K41_07360.
* 3-Methylbutanoyl-CoA <=> 3-Methylcrotonyl-CoA. 3-Methylbutanoyl-CoA + FAD <=> 3-Methylcrotonyl-CoA + FADH2 (R04095, EC 1.3.8.7). Catalysed by acyl-CoA dehydrogenase: K6K41_24165.
* D-Mannose 6-phosphate <=> D-Mannose 1-phosphate (R01818, EC 5.4.2.8). Catalysed by phosphomannomutase / phosphoglucomutase: K6K41_24105.
* L-Galactose <=> L-Galactono-1,4-lactone. L-Galactose + NAD+ <=> L-Galactono-1,4-lactone + NADH + H+ (R07675, EC 1.1.1.122). Catalysed by D-threo-aldose 1-dehydrogenase: K6K41_19715, K6K41_20575.
* Oxaloacetate <=> L-Aspartate. L-Aspartate + 2-Oxoglutarate <=> Oxaloacetate + L-Glutamate (R00355, EC 2.6.1.1). Catalysed by aspartate aminotransferase: K6K41_21935.
* CO2 <=> Formylmethanofuran. Formylmethanofuran + 2 Oxidized ferredoxin + H2O <=> Methanofuran + 2 Reduced ferredoxin + CO2 + 2 H+ (R03015, EC 1.2.7.12). Catalysed by formylmethanofuran dehydrogenase subunit A: K6K41_25505; formylmethanofuran dehydrogenase subunit B: K6K41_25500; formylmethanofuran dehydrogenase subunit C: K6K41_25515.
* Formylmethanofuran <=> 5-Formyl-5,6,7,8-tetrahydromethanopterin. Formylmethanofuran + 5,6,7,8-Tetrahydromethanopterin <=> Methanofuran + 5-Formyl-5,6,7,8-tetrahydromethanopterin (R03390, EC 2.3.1.101). Catalysed by formylmethanofuran--tetrahydromethanopterin N-formyltransferase: fhcD (K6K41_25510).
* 5-Formyl-5,6,7,8-tetrahydromethanopterin <=> 5,10-Methenyltetrahydromethanopterin. 5,10-Methenyltetrahydromethanopterin + H2O <=> 5-Formyl-5,6,7,8-tetrahydromethanopterin + H+ (R03464, EC 3.5.4.27). Catalysed by methenyltetrahydromethanopterin cyclohydrolase: mch (K6K41_25475).
* Glycine <=> 5-Aminolevulinate. Succinyl-CoA + Glycine <=> 5-Aminolevulinate + CoA + CO2 (R00830, EC 2.3.1.37). Catalysed by 5-aminolevulinate synthase: hemA (K6K41_01605), hemA (K6K41_11875).
* Anthraniloyl-CoA <=> 2-Methylquinolin-4-ol. Anthraniloyl-CoA + 2 Malonyl-CoA <=> 2-Methylquinolin-4-ol + 3 CO2 + 3 CoA (R12049, EC 2.3.1.-). Catalysed by acyl carrier protein: K6K41_23965.
* Indoleglycerol phosphate <=> Indole. Indoleglycerol phosphate <=> Indole + D-Glyceraldehyde 3-phosphate (R02340, EC 4.2.1.20). Catalysed by tryptophan synthase beta chain: trpB (K6K41_06735).
* 7-Cyano-7-carbaguanine <=> 7-Aminomethyl-7-carbaguanine. 7-Aminomethyl-7-carbaguanine + 2 NADP+ <=> 7-Cyano-7-carbaguanine + 2 NADPH + 2 H+ (R07605, EC 1.7.1.13). Catalysed by 7-cyano-7-deazaguanine reductase: queF (K6K41_26310).
* Phosphoenolpyruvate + D-Erythrose 4-phosphate <=> 2-Dehydro-3-deoxy-D-arabino-heptonate 7-phosphate. Phosphoenolpyruvate + D-Erythrose 4-phosphate + H2O <=> 2-Dehydro-3-deoxy-D-arabino-heptonate 7-phosphate + Orthophosphate (R01826, EC 2.5.1.54). Catalysed by 3-deoxy-7-phosphoheptulonate synthase: K6K41_03150.
* 2-Dehydro-3-deoxy-D-arabino-heptonate 7-phosphate <=> 3-Dehydroquinate. 2-Dehydro-3-deoxy-D-arabino-heptonate 7-phosphate <=> 3-Dehydroquinate + Orthophosphate (R03083, EC 4.2.3.4). Catalysed by 3-dehydroquinate synthase: aroB (K6K41_11990).
* 3-Dehydroshikimate <=> Shikimate. Shikimate + NADP+ <=> 3-Dehydroshikimate + NADPH + H+ (R02413, EC 1.1.1.25). Catalysed by shikimate dehydrogenase: K6K41_14055.
* Shikimate <=> Shikimate 3-phosphate. ATP + Shikimate <=> ADP + Shikimate 3-phosphate (R02412, EC 2.7.1.71). Catalysed by shikimate kinase: K6K41_11995.
* 5,10-Methylenetetrahydrofolate <=> 5-Methyltetrahydrofolate. 5-Methyltetrahydrofolate + NAD+ <=> 5,10-Methylenetetrahydrofolate + NADH + H+ (R07168, EC 1.5.1.54). Catalysed by methylenetetrahydrofolate reductase (NADH): K6K41_20040, metF (K6K41_21805).
* 2-Oxo-3-hydroxy-4-phosphobutanoate <=> O-Phospho-4-hydroxy-L-threonine. O-Phospho-4-hydroxy-L-threonine + 2-Oxoglutarate <=> 2-Oxo-3-hydroxy-4-phosphobutanoate + L-Glutamate (R05085, EC 2.6.1.52). Catalysed by phosphoserine aminotransferase: K6K41_20955.
* O-Phospho-4-hydroxy-L-threonine <=> 2-Amino-3-oxo-4-phosphonooxybutyrate. O-Phospho-4-hydroxy-L-threonine + NAD+ <=> 2-Amino-3-oxo-4-phosphonooxybutyrate + NADH + H+ (R05681, EC 1.1.1.262). Catalysed by 4-hydroxythreonine-4-phosphate dehydrogenase: pdxA (K6K41_24010).
* 2-Amino-3-oxo-4-phosphonooxybutyrate <=> 3-Amino-2-oxopropyl phosphate. 2-Amino-3-oxo-4-phosphonooxybutyrate <=> 3-Amino-2-oxopropyl phosphate + CO2 (R07406, EC 1.1.1.262). Catalysed by 4-hydroxythreonine-4-phosphate dehydrogenase: pdxA.
* 3-Ureidopropionate <=> beta-Alanine. 3-Ureidopropionate + H2O <=> beta-Alanine + CO2 + Ammonia (R00905, EC 3.5.1.6). Catalysed by beta-ureidopropionase / N-carbamoyl-L-amino-acid hydrolase: K6K41_00185.
* (R)-3-Ureidoisobutyrate <=> (R)-3-Amino-2-methylpropanoate. (R)-3-Ureidoisobutyrate + H2O <=> (R)-3-Amino-2-methylpropanoate + CO2 + Ammonia (R04666, EC 3.5.1.6). Catalysed by beta-ureidopropionase / N-carbamoyl-L-amino-acid hydrolase: K6K41_00185.
* Carbamoyl phosphate <=> N-Carbamoyl-L-aspartate. Carbamoyl phosphate + L-Aspartate <=> Orthophosphate + N-Carbamoyl-L-aspartate (R01397, EC 2.1.3.2). Catalysed by aspartate carbamoyltransferase catalytic subunit: K6K41_25600.
* N-Carbamoyl-L-aspartate <=> (S)-Dihydroorotate. (S)-Dihydroorotate + H2O <=> N-Carbamoyl-L-aspartate (R01993, EC 3.5.2.3). Catalysed by dihydroorotase: K6K41_00125, K6K41_00200.
* (S)-Dihydroorotate <=> Orotate. (S)-Dihydroorotate + Quinone <=> Orotate + Hydroquinone (R01868, EC 1.3.5.2). Catalysed by dihydroorotate dehydrogenase: K6K41_20325.
* Orotidine 5'-phosphate <=> UMP. Orotidine 5'-phosphate <=> UMP + CO2 (R00965, EC 4.1.1.23). Catalysed by orotidine-5'-phosphate decarboxylase: pyrF (K6K41_16820).
* 5-Hydroxyisourate <=> 5-Hydroxy-2-oxo-4-ureido-2,5-dihydro-1H-imidazole-5-carboxylate. 5-Hydroxyisourate + H2O <=> 5-Hydroxy-2-oxo-4-ureido-2,5-dihydro-1H-imidazole-5-carboxylate (R06601, EC 3.5.2.17). Catalysed by 5-hydroxyisourate hydrolase: uraH (K6K41_00415).
* Allantoate <=> Urea. Allantoate + H2O <=> (S)-Ureidoglycolate + Urea (R02422, EC 3.5.3.4). Catalysed by allantoicase: alc (K6K41_18745).
* ADP-glucose <=> Amylose. ADP-glucose + Amylose <=> ADP + Amylose (R02421, EC 2.4.1.21). Catalysed by starch synthase: glgA (K6K41_21375).
* Starch <=> Maltodextrin. Starch + n H2O <=> (n+1) Maltodextrin (R11261, EC 3.2.1.68). Catalysed by isoamylase: glgX (K6K41_21420).
* L-Threonine <=> 2-Oxobutanoate. L-Threonine <=> 2-Oxobutanoate + Ammonia (R00996, EC 4.3.1.19). Catalysed by threonine dehydratase: ilvA.
* N-Acetyl-D-mannosamine 6-phosphate <=> N-Acetylneuraminate 9-phosphate. N-Acetylneuraminate 9-phosphate + Orthophosphate <=> N-Acetyl-D-mannosamine 6-phosphate + Phosphoenolpyruvate + H2O (R04435, EC 2.5.1.56). Catalysed by N-acetylneuraminate synthase: K6K41_27370.
* D-Glyceraldehyde 3-phosphate <=> (5-Formylfuran-3-yl)methyl phosphate. (5-Formylfuran-3-yl)methyl phosphate + Orthophosphate + 2 H2O <=> 2 D-Glyceraldehyde 3-phosphate (R10935, EC 4.2.3.153). Catalysed by (5-formylfuran-3-yl)methyl phosphate synthase: K6K41_27275.
* Tyramine <=> gamma-Glutamyltyramine. ATP + Tyramine + L-Glutamate <=> ADP + Orthophosphate + gamma-Glutamyltyramine (R10902, EC 6.3.4.24). Catalysed by tyramine---L-glutamate ligase: K6K41_25455.
* D-Fructose 6-phosphate <=> D-Glucosamine 6-phosphate. L-Glutamine + D-Fructose 6-phosphate <=> L-Glutamate + D-Glucosamine 6-phosphate (R00768, EC 2.6.1.16). Catalysed by glutamine---fructose-6-phosphate transaminase (isomerizing): glmS (K6K41_26105).
* Chorismate <=> Anthranilate. Chorismate + Ammonia <=> Anthranilate + Pyruvate + H2O (R00985, EC 4.1.3.27). Catalysed by anthranilate synthase component II: K6K41_22335.
* Chorismate <=> Anthranilate. Chorismate + L-Glutamine <=> Anthranilate + Pyruvate + L-Glutamate (R00986, EC 4.1.3.27). Catalysed by anthranilate synthase component II: K6K41_22335.
* Indoleglycerol phosphate <=> L-Tryptophan. L-Serine + Indoleglycerol phosphate <=> L-Tryptophan + D-Glyceraldehyde 3-phosphate + H2O (R02722, EC 4.2.1.20). Catalysed by tryptophan synthase beta chain: trpB.
* L-Aspartate 4-semialdehyde <=> L-2,4-Diaminobutanoate. L-Glutamate + L-Aspartate 4-semialdehyde <=> 2-Oxoglutarate + L-2,4-Diaminobutanoate (R06977, EC 2.6.1.76). Catalysed by diaminobutyrate-2-oxoglutarate transaminase: K6K41_23205.
* L-Tyrosine <=> 3-(4-Hydroxyphenyl)pyruvate. L-Tyrosine + 2-Oxoglutarate <=> 3-(4-Hydroxyphenyl)pyruvate + L-Glutamate (R00734, EC 2.6.1.1, 2.6.1.9). Catalysed by aspartate aminotransferase: K6K41_21935; histidinol-phosphate aminotransferase: K6K41_16510.
* 4-Maleylacetoacetate <=> 4-Fumarylacetoacetate (R03181, EC 5.2.1.2). Catalysed by maleylacetoacetate isomerase: maiA (K6K41_07490).
* 3-Oxopropanoate <=> Acetyl-CoA. 3-Oxopropanoate + CoA + NAD+ <=> Acetyl-CoA + CO2 + NADH + H+ (R00705, EC 1.2.1.18, 1.2.1.27). Catalysed by malonate-semialdehyde dehydrogenase (acetylating) / methylmalonate-semialdehyde dehydrogenase: K6K41_17065.
* 3-Oxopropanoate <=> Acetyl-CoA. 3-Oxopropanoate + CoA + NADP+ <=> Acetyl-CoA + CO2 + NADPH + H+ (R00706, EC 1.2.1.18). Catalysed by malonate-semialdehyde dehydrogenase (acetylating) / methylmalonate-semialdehyde dehydrogenase: K6K41_17065.
* 8-Amino-7-(carboxyamino)nonanoate <=> Dethiobiotin. 8-Amino-7-(carboxyamino)nonanoate + ATP <=> Dethiobiotin + ADP + Orthophosphate (R12934, EC 6.3.3.3). Catalysed by dethiobiotin synthetase: bioD.
* L-Histidine <=> Hercynine. L-Histidine + 3 S-Adenosyl-L-methionine + H+ <=> Hercynine + 3 S-Adenosyl-L-homocysteine (R01169, EC 2.1.1.44). Catalysed by L-histidine Nalpha-methyltransferase: egtD (K6K41_21770).
* gamma-Carotene <=> 1'-Hydroxy-gamma-carotene. gamma-Carotene + H2O <=> 1'-Hydroxy-gamma-carotene (R07516, EC 4.2.1.131). Catalysed by carotenoid 1,2-hydratase: K6K41_01650.
* 1'-Hydroxy-1',2'-dihydro-beta,psi-caroten-4'-one <=> Thiothece-474. 1'-Hydroxy-1',2'-dihydro-beta,psi-caroten-4'-one + S-Adenosyl-L-methionine <=> Thiothece-474 + S-Adenosyl-L-homocysteine (R12753, EC 2.1.1.210). Catalysed by demethylspheroidene O-methyltransferase: K6K41_01665.
* 1D-myo-Inositol 3-phosphate <=> myo-Inositol. 1D-myo-Inositol 3-phosphate + H2O <=> myo-Inositol + Orthophosphate (R01187, EC 3.1.3.25). Catalysed by myo-inositol-1(or 4)-monophosphatase: K6K41_08000, K6K41_09005.
* Glycerone <=> Glycerone phosphate. ATP + Glycerone <=> ADP + Glycerone phosphate (R01011, EC 2.7.1.29). Catalysed by triose/dihydroxyacetone kinase / FAD-AMP lyase (cyclizing): K6K41_24145.
* Agmatine <=> Putrescine. Agmatine + H2O <=> Putrescine + Urea (R01157, EC 3.5.3.11). Catalysed by agmatinase: speB (K6K41_25095), K6K41_27680.
* N-Acetylputrescine <=> N4-Acetylaminobutanal. N-Acetylputrescine + H2O + Oxygen <=> N4-Acetylaminobutanal + Ammonia + Hydrogen peroxide (R04025, EC 1.4.3.4). Catalysed by monoamine oxidase: K6K41_03800.
* L-Glutamate <=> L-Glutamyl 5-phosphate. ATP + L-Glutamate <=> ADP + L-Glutamyl 5-phosphate (R00239, EC 2.7.2.11). Catalysed by glutamate 5-kinase: proB (K6K41_18610).
* Sulfate <=> Adenylyl sulfate. ATP + Sulfate <=> Diphosphate + Adenylyl sulfate (R00529, EC 2.7.7.4). Catalysed by sulfate adenylyltransferase subunit 2: cysD (K6K41_11985).
* 3'-Phosphoadenylyl sulfate <=> Sulfite. Thioredoxin + 3'-Phosphoadenylyl sulfate <=> Thioredoxin disulfide + Sulfite + Adenosine 3',5'-bisphosphate (R02021, EC 1.8.4.8). Catalysed by phosphoadenosine phosphosulfate reductase: K6K41_08560.
* Sulfite <=> Hydrogen sulfide. Hydrogen sulfide + 3 NADP+ + 3 H2O <=> Sulfite + 3 NADPH + 3 H+ (R00858, EC 1.8.1.2). Catalysed by sulfite reductase (NADPH) hemoprotein beta-component: K6K41_08555.
* 1-Acyl-sn-glycerol 3-phosphate <=> Phosphatidate. Phosphatidate + CoA <=> 1-Acyl-sn-glycerol 3-phosphate + Acyl-CoA (R02241, EC 2.3.1.51). Catalysed by 1-acyl-sn-glycerol-3-phosphate acyltransferase: K6K41_11895.
* 3-(Methylthio)propanoyl-CoA <=> 3-(Methylthio)acryloyl-CoA. 3-(Methylthio)propanoyl-CoA + Acceptor <=> 3-(Methylthio)acryloyl-CoA + Reduced acceptor (R11130, EC 1.3.99.41). Catalysed by 3-(methylsulfanyl)propanoyl-CoA dehydrogenase: K6K41_04570.
* Phenylpyruvate <=> L-Phenylalanine. L-Phenylalanine + 2-Oxoglutarate <=> Phenylpyruvate + L-Glutamate (R00694, EC 2.6.1.1, 2.6.1.9). Catalysed by aspartate aminotransferase: K6K41_21935; histidinol-phosphate aminotransferase: K6K41_16510.
* 4-Aminobutanoate <=> Succinate semialdehyde. 4-Aminobutanoate + Pyruvate <=> Succinate semialdehyde + L-Alanine (R10178, EC 2.6.1.96). Catalysed by 4-aminobutyrate---pyruvate transaminase: K6K41_00070.
* N-Acetyl-D-mannosamine <=> N-Acetylneuraminate. N-Acetylneuraminate + Orthophosphate <=> N-Acetyl-D-mannosamine + Phosphoenolpyruvate + H2O (R01804, EC 2.5.1.56). Catalysed by N-acetylneuraminate synthase: K6K41_27370.
* L-Ornithine <=> Putrescine. L-Ornithine <=> Putrescine + CO2 (R00670, EC 4.1.1.17). Catalysed by ornithine decarboxylase: K6K41_11330, K6K41_20835.
* Methanol <=> Formaldehyde. Methanol + 2 Ferricytochrome cL <=> Formaldehyde + 2 Ferrocytochrome cL + 2 H+ (R01146, EC 1.1.2.7). Catalysed by methanol dehydrogenase (cytochrome c) subunit 1: K6K41_19550; methanol dehydrogenase (cytochrome c) subunit 2: K6K41_19565.
* Starch <=> D-Glucose 1-phosphate. Starch + Orthophosphate <=> Amylose + D-Glucose 1-phosphate (R02111, EC 2.4.1.1). Catalysed by 4-alpha-glucanotransferase: malQ (K6K41_21410).
